Tyrosine metabolism in Gardnerella pickettii JCP8017A
Subsystem of 1261062.4 (emmamglass/bacterialvaginosis_interactions), a genome-scale metabolic model of Gardnerella pickettii JCP8017A. It holds 4 reactions and 4 genes.
The model file names no subsystems; reactions are grouped by the subsystem or pathway that their identifiers have in BiGG, VMH, KEGG or MetaCyc, so a group may be only a fragment of its pathway.
Gene identifiers with a prefix, such as aad:TC41_0457, appear to be sequence matches in KEGG and can belong to other species.

reaction | equation | compartment | EC | gene rule | PMID
rxn03041_c: 5-Oxopent-3-ene-1,2,5-tricarboxylate carboxy-lyase | 5-Carboxy-2-oxohept-3-enedioate + H+ => 2-Hydroxyhepta-2,4-dienedioate + CO2 | cytosol | 4.1.1.68 | aad:TC41_0457 | -
rxn02885_c: rxn02885 | 2-Oxohept-3-enedioate <=> 2-Hydroxyhepta-2,4-dienedioate | cytosol | 5.3.2.M1, 5.3.3.- | aad:TC41_0457 | -
rxn38318_c: 3,4-Dihydroxyphenylglycolaldehyde Reductase | 3,4-Dihydroxymandelaldehyde + NADH + H+ <=> 3,4-Dihydroxyphenylethyleneglycol + NAD | cytosol | 1.1.1.1 | gvh:HMPREF9231_0240 or gvg:HMPREF0421_20841 | -
rxn02397_c: 3-(4-Hydroxyphenyl)pyruvate keto-enol-isomerase | p-hydroxyphenylpyruvate => 4-Hydroxy-enol-phenylpyruvate | cytosol | 5.3.2.1 | nop:Nos7524_1812 | -

Genes: aad:TC41_0457, gvh:HMPREF9231_0240, gvg:HMPREF0421_20841, nop:Nos7524_1812